# Peptidoglycan biosynthesis - Staphylococcus aureus subsp. aureus 11819-97 (CA-MRSA)
KEGG pathway suz00550
Organism: Staphylococcus aureus subsp. aureus 11819-97 (CA-MRSA) (Prokaryotes > Bacteria > Bacilli > Staphylococcus)
Projected from a reference pathway through KEGG orthologs, so not all of it need apply to this organism.
Class: Metabolism > Glycan biosynthesis and metabolism

Peptidoglycan is a macromolecule made of long aminosugar strands cross-linked by short peptides. It forms the cell wall in bacteria surrounding the cytoplasmic membrane. The glycan strands are typically comprised of repeating N-acetylglucosamine (GlcNAc) and N-acetylmuramic acid (MurNAc) disaccharides. Each MurNAc is linked to a peptide of three to five amino acid residues. Disaccharide subunits are first assembled on the cytoplasmic side of the bacterial membrane on a polyisoprenoid anchor (lipid I and II). Polymerization of disaccharide subunits by transglycosylases and cross-linking of glycan strands by transpeptidases occur on the other side of the membrane. Bacterial cell wall biosynthesis inhibitors form a major class of antibiotics.

Reactions
* UDP-N-acetyl-alpha-D-glucosamine => UDP-N-acetyl-3-(1-carboxyvinyl)-D-glucosamine. Phosphoenolpyruvate + UDP-N-acetyl-alpha-D-glucosamine <=> UDP-N-acetyl-3-(1-carboxyvinyl)-D-glucosamine + Orthophosphate (R00660, EC 2.5.1.7). Catalysed by UDP-N-acetylglucosamine 1-carboxyvinyltransferase: MS7_2116, MS7_2140.
* UDP-N-acetyl-3-(1-carboxyvinyl)-D-glucosamine => UDP-N-acetylmuramate. UDP-N-acetylmuramate + NAD+ <=> UDP-N-acetyl-3-(1-carboxyvinyl)-D-glucosamine + NADH + H+ (R03191, EC 1.3.1.98). Catalysed by UDP-N-acetylmuramate dehydrogenase: murB (MS7_0788).
* UDP-N-acetylmuramate => UDP-N-acetylmuramoyl-L-alanine. ATP + UDP-N-acetylmuramate + L-Alanine <=> ADP + Orthophosphate + UDP-N-acetylmuramoyl-L-alanine (R03193, EC 6.3.2.8). Catalysed by UDP-N-acetylmuramate--alanine ligase: murC (MS7_1746).
* UDP-N-acetylmuramoyl-L-alanine => UDP-N-acetylmuramoyl-L-alanyl-D-glutamate. ATP + UDP-N-acetylmuramoyl-L-alanine + D-Glutamate <=> ADP + Orthophosphate + UDP-N-acetylmuramoyl-L-alanyl-D-glutamate (R02783, EC 6.3.2.9). Catalysed by UDP-N-acetylmuramoylalanine--D-glutamate ligase: murD (MS7_1140).
* UDP-N-acetylmuramoyl-L-alanyl-D-glutamate => UDP-N-acetylmuramoyl-L-alanyl-gamma-D-glutamyl-L-lysine. ATP + UDP-N-acetylmuramoyl-L-alanyl-D-glutamate + L-Lysine <=> ADP + Orthophosphate + UDP-N-acetylmuramoyl-L-alanyl-gamma-D-glutamyl-L-lysine (R02786, EC 6.3.2.7). Catalysed by UDP-N-acetylmuramoyl-L-alanyl-D-glutamate-L-lysine ligase: murE (MS7_0974).
* UDP-N-acetylmuramoyl-L-alanyl-gamma-D-glutamyl-L-lysine + D-Alanyl-D-alanine => UDPMurNAc(oyl-L-Ala-D-gamma-Glu-L-Lys-D-Ala-D-Ala). ATP + UDP-N-acetylmuramoyl-L-alanyl-gamma-D-glutamyl-L-lysine + D-Alanyl-D-alanine <=> ADP + Orthophosphate + UDPMurNAc(oyl-L-Ala-D-gamma-Glu-L-Lys-D-Ala-D-Ala) (R04573, EC 6.3.2.10). Catalysed by UDP-N-acetylmuramoyl-tripeptide--D-alanyl-D-alanine ligase: murF (MS7_2098).
* UDPMurNAc(oyl-L-Ala-D-gamma-Glu-L-Lys-D-Ala-D-Ala) + di-trans,poly-cis-Undecaprenyl phosphate => MurAc(oyl-L-Ala-D-gamma-Glu-L-Lys-D-Ala-D-Ala)-diphospho-undecaprenol. UDPMurNAc(oyl-L-Ala-D-gamma-Glu-L-Lys-D-Ala-D-Ala) + di-trans,poly-cis-Undecaprenyl phosphate <=> UMP + MurAc(oyl-L-Ala-D-gamma-Glu-L-Lys-D-Ala-D-Ala)-diphospho-undecaprenol (R05629, EC 2.7.8.13). Catalysed by phospho-N-acetylmuramoyl-pentapeptide-transferase: mraY (MS7_1139).
* MurAc(oyl-L-Ala-D-gamma-Glu-L-Lys-D-Ala-D-Ala)-diphospho-undecaprenol => Undecaprenyl-diphospho-N-acetylmuramoyl-(N-acetylglucosamine)-L-alanyl-gamma-D-glutamyl-L-lysyl-D-alanyl-D-alanine. MurAc(oyl-L-Ala-D-gamma-Glu-L-Lys-D-Ala-D-Ala)-diphospho-undecaprenol + UDP-N-acetyl-alpha-D-glucosamine <=> Undecaprenyl-diphospho-N-acetylmuramoyl-(N-acetylglucosamine)-L-alanyl-gamma-D-glutamyl-L-lysyl-D-alanyl-D-alanine + UDP (R05662, EC 2.4.1.227). Catalysed by UDP-N-acetylglucosamine--N-acetylmuramyl-(pentapeptide) pyrophosphoryl-undecaprenol N-acetylglucosamine transferase: murG (MS7_1373).
* Undecaprenyl-diphospho-N-acetylmuramoyl-(N-acetylglucosamine)-L-alanyl-gamma-D-glutamyl-L-lysyl-D-alanyl-D-alanine => Undecaprenyl-diphospho-N-acetylmuramoyl-(N-acetylglucosamine)-L-alanyl-D-isoglutaminyl-L-lysyl-D-alanyl-D-alanine. ATP + Undecaprenyl-diphospho-N-acetylmuramoyl-(N-acetylglucosamine)-L-alanyl-gamma-D-glutamyl-L-lysyl-D-alanyl-D-alanine + Ammonia <=> ADP + Orthophosphate + Undecaprenyl-diphospho-N-acetylmuramoyl-(N-acetylglucosamine)-L-alanyl-D-isoglutaminyl-L-lysyl-D-alanyl-D-alanine (R05030, EC 6.3.5.13). Catalysed by lipid II isoglutaminyl synthase (glutamine-hydrolysing): MS7_1926; lipid II isoglutaminyl synthase (glutamine-hydrolysing): MS7_1927.
* Undecaprenyl-diphospho-N-acetylmuramoyl-(N-acetylglucosamine)-L-alanyl-D-isoglutaminyl-L-lysyl-D-alanyl-D-alanine => Undecaprenyl-diphospho-N-acetylmuramoyl-(N-acetylglucosamine)-L-alanyl-D-isoglutaminyl-L-lysyl-(glycyl)-D-alanyl-D-alanine. Glycyl-tRNA(Gly) + Undecaprenyl-diphospho-N-acetylmuramoyl-(N-acetylglucosamine)-L-alanyl-D-isoglutaminyl-L-lysyl-D-alanyl-D-alanine <=> tRNA(Gly) + Undecaprenyl-diphospho-N-acetylmuramoyl-(N-acetylglucosamine)-L-alanyl-D-isoglutaminyl-L-lysyl-(glycyl)-D-alanyl-D-alanine (R08776, EC 2.3.2.16). Catalysed by peptidoglycan pentaglycine glycine transferase (the first glycine): femX (MS7_2282).
* Undecaprenyl-diphospho-N-acetylmuramoyl-(N-acetylglucosamine)-L-alanyl-D-isoglutaminyl-L-lysyl-(glycyl)-D-alanyl-D-alanine => Undecaprenyl-diphospho-N-acetylmuramoyl-(N-acetylglucosamine)-L-alanyl-D-isoglutaminyl-L-lysyl-(glycyl)3-D-alanyl-D-alanine. 2 Glycyl-tRNA(Gly) + Undecaprenyl-diphospho-N-acetylmuramoyl-(N-acetylglucosamine)-L-alanyl-D-isoglutaminyl-L-lysyl-(glycyl)-D-alanyl-D-alanine <=> 2 tRNA(Gly) + Undecaprenyl-diphospho-N-acetylmuramoyl-(N-acetylglucosamine)-L-alanyl-D-isoglutaminyl-L-lysyl-(glycyl)3-D-alanyl-D-alanine (R08777, EC 2.3.2.17). Catalysed by peptidoglycan pentaglycine glycine transferase (the second and third glycine): MS7_1331.
* Undecaprenyl-diphospho-N-acetylmuramoyl-(N-acetylglucosamine)-L-alanyl-D-isoglutaminyl-L-lysyl-(glycyl)3-D-alanyl-D-alanine => Undecaprenyl-diphospho-N-acetylmuramoyl-(N-acetylglucosamine)-L-alanyl-D-isoglutaminyl-L-lysyl-(glycyl)5-D-alanyl-D-alanine. 2 Glycyl-tRNA(Gly) + Undecaprenyl-diphospho-N-acetylmuramoyl-(N-acetylglucosamine)-L-alanyl-D-isoglutaminyl-L-lysyl-(glycyl)3-D-alanyl-D-alanine <=> 2 tRNA(Gly) + Undecaprenyl-diphospho-N-acetylmuramoyl-(N-acetylglucosamine)-L-alanyl-D-isoglutaminyl-L-lysyl-(glycyl)5-D-alanyl-D-alanine (R08778, EC 2.3.2.18). Catalysed by peptidoglycan pentaglycine glycine transferase (the fourth and fifth glycine): femB (MS7_1332).
* UDP-N-acetylmuramoyl-L-alanyl-gamma-D-glutamyl-meso-2,6-diaminopimelate + D-Alanyl-D-alanine => UDP-N-acetylmuramoyl-L-alanyl-D-glutamyl-6-carboxy-L-lysyl-D-alanyl-D-alanine. ATP + UDP-N-acetylmuramoyl-L-alanyl-gamma-D-glutamyl-meso-2,6-diaminopimelate + D-Alanyl-D-alanine <=> ADP + Orthophosphate + UDP-N-acetylmuramoyl-L-alanyl-D-glutamyl-6-carboxy-L-lysyl-D-alanyl-D-alanine (R04617, EC 6.3.2.10). Catalysed by UDP-N-acetylmuramoyl-tripeptide--D-alanyl-D-alanine ligase: murF.
* UDP-N-acetylmuramoyl-L-alanyl-D-glutamyl-6-carboxy-L-lysyl-D-alanyl-D-alanine + di-trans,poly-cis-Undecaprenyl phosphate => Undecaprenyl-diphospho-N-acetylmuramoyl-L-alanyl-D-glutamyl-meso-2,6-diaminopimeloyl-D-alanyl-D-alanine. UDP-N-acetylmuramoyl-L-alanyl-D-glutamyl-6-carboxy-L-lysyl-D-alanyl-D-alanine + di-trans,poly-cis-Undecaprenyl phosphate <=> UMP + Undecaprenyl-diphospho-N-acetylmuramoyl-L-alanyl-D-glutamyl-meso-2,6-diaminopimeloyl-D-alanyl-D-alanine (R05630, EC 2.7.8.13). Catalysed by phospho-N-acetylmuramoyl-pentapeptide-transferase: mraY.
* Undecaprenyl-diphospho-N-acetylmuramoyl-L-alanyl-D-glutamyl-meso-2,6-diaminopimeloyl-D-alanyl-D-alanine => Undecaprenyl-diphospho-N-acetylmuramoyl-(N-acetylglucosamine)-L-alanyl-D-glutamyl-meso-2,6-diaminopimeloyl-D-alanyl-D-alanine. Undecaprenyl-diphospho-N-acetylmuramoyl-L-alanyl-D-glutamyl-meso-2,6-diaminopimeloyl-D-alanyl-D-alanine + UDP-N-acetyl-alpha-D-glucosamine <=> Undecaprenyl-diphospho-N-acetylmuramoyl-(N-acetylglucosamine)-L-alanyl-D-glutamyl-meso-2,6-diaminopimeloyl-D-alanyl-D-alanine + UDP (R05032, EC 2.4.1.227). Catalysed by UDP-N-acetylglucosamine--N-acetylmuramyl-(pentapeptide) pyrophosphoryl-undecaprenol N-acetylglucosamine transferase: murG.
* UDP-N-acetyl-3-(1-carboxyvinyl)-D-glucosamine => UDP-N-acetylmuramate. UDP-N-acetylmuramate + NADP+ <=> UDP-N-acetyl-3-(1-carboxyvinyl)-D-glucosamine + NADPH + H+ (R03192, EC 1.3.1.98). Catalysed by UDP-N-acetylmuramate dehydrogenase: murB.
* D-Alanine <=> D-Alanyl-D-alanine. ATP + 2 D-Alanine <=> ADP + Orthophosphate + D-Alanyl-D-alanine (R01150, EC 6.3.2.4). Catalysed by D-alanine-D-alanine ligase: ddl (MS7_2099).
* di-trans,poly-cis-Undecaprenol => di-trans,poly-cis-Undecaprenyl phosphate. ATP + di-trans,poly-cis-Undecaprenol <=> ADP + di-trans,poly-cis-Undecaprenyl phosphate (R05626, EC 2.7.1.66). Catalysed by undecaprenol kinase: MS7_1586.
* trans,trans-Farnesyl diphosphate => di-trans,poly-cis-Undecaprenyl diphosphate. trans,trans-Farnesyl diphosphate + 8 Isopentenyl diphosphate <=> di-trans,poly-cis-Undecaprenyl diphosphate + 8 Diphosphate (R06447, EC 2.5.1.31). Catalysed by undecaprenyl diphosphate synthase: uppS (MS7_1218).
* di-trans,poly-cis-Undecaprenyl diphosphate => di-trans,poly-cis-Undecaprenyl phosphate. di-trans,poly-cis-Undecaprenyl diphosphate + H2O <=> di-trans,poly-cis-Undecaprenyl phosphate + Orthophosphate (R05627, EC 3.6.1.27). Catalysed by undecaprenyl-diphosphatase: uppP (MS7_0735).

Other genes on the map
* mecA (MS7_0033): penicillin-binding protein 2 [K02545; EC 3.4.16.4]
* pbp4 (MS7_0693): penicillin-binding protein 4 [K07258; EC 3.4.16.4]
* MS7_1070: cell cycle family protein [K03588; EC 2.4.99.28]
* MS7_1138: penicillin binding transpeptidase domain protein [K12552; EC 3.4.-.-]
* pbp2 (MS7_1406): penicillin-binding protein 2 [K05366; EC 2.4.99.28, 3.4.16.4]
* MS7_1569: penicillin binding transpeptidase domain protein [K12553; EC 3.4.-.-]
* MS7_1736: transglycosylase family protein [K12551; EC 2.4.99.28]
* mgt (MS7_1909): monofunctional glycosyltransferase [K04478; EC 2.4.99.28]
* MS7_2100: cell cycle family protein [K05837; EC 2.4.99.28]

Compounds on the reference map, across all species
UDP-N-acetyl-alpha-D-glucosamine; D-Alanine; trans,trans-Farnesyl diphosphate; UDP-N-acetylmuramoyl-L-alanyl-D-glutamate; D-Alanyl-D-alanine; UDP-N-acetylmuramate; UDP-N-acetylmuramoyl-L-alanine; di-trans,poly-cis-Undecaprenyl diphosphate; UDP-N-acetyl-3-(1-carboxyvinyl)-D-glucosamine; UDPMurNAc(oyl-L-Ala-D-gamma-Glu-L-Lys-D-Ala-D-Ala); MurAc(oyl-L-Ala-D-gamma-Glu-L-Lys-D-Ala-D-Ala)-diphospho-undecaprenol; UDP-N-acetylmuramoyl-L-alanyl-gamma-D-glutamyl-meso-2,6-diaminopimelate; UDP-N-acetylmuramoyl-L-alanyl-D-glutamyl-6-carboxy-L-lysyl-D-alanyl-D-alanine; UDP-N-acetylmuramoyl-L-alanyl-gamma-D-glutamyl-L-lysine; Undecaprenyl-diphospho-N-acetylmuramoyl-(N-acetylglucosamine)-L-alanyl-gamma-D-glutamyl-L-lysyl-D-alanyl-D-alanine; Undecaprenyl-diphospho-N-acetylmuramoyl-(N-acetylglucosamine)-L-alanyl-D-isoglutaminyl-L-lysyl-D-alanyl-D-alanine; Undecaprenyl-diphospho-N-acetylmuramoyl-(N-acetylglucosamine)-L-alanyl-D-isoglutaminyl-L-lysyl-(glycyl)5-D-alanyl-D-alanine; Crosslinked peptidoglycan; Undecaprenyl-diphospho-N-acetylmuramoyl-L-alanyl-D-glutamyl-meso-2,6-diaminopimeloyl-D-alanyl-D-alanine; Undecaprenyl-diphospho-N-acetylmuramoyl-(N-acetylglucosamine)-L-alanyl-D-glutamyl-meso-2,6-diaminopimeloyl-D-alanyl-D-alanine; Undecaprenyl-diphospho-N-acetylmuramoyl-(N-acetylglucosamine)-L-alanyl-D-isoglutaminyl-L-lysyl-(glycyl)-D-alanyl-D-alanine; Undecaprenyl-diphospho-N-acetylmuramoyl-(N-acetylglucosamine)-L-alanyl-D-isoglutaminyl-L-lysyl-(glycyl)3-D-alanyl-D-alanine; Undecaprenyl-diphospho-N-acetylmuramoyl-(N-acetylglucosamine)-L-alanyl-gamma-D-glutamyl-L-lysyl-(L-alanyl-L-alanyl)-D-alanyl-D-alanine; Undecaprenyl-diphospho-N-acetylmuramoyl-(N-acetylglucosamine)-L-alanyl-gamma-D-glutamyl-L-lysyl-(L-alanyl)-D-alanyl-D-alanine; di-trans,poly-cis-Undecaprenyl phosphate; di-trans,poly-cis-Undecaprenol; UDP-N-acetyl-alpha-D-muramoyl-L-alanyl-L-glutamate

Related pathways
* D-Amino acid metabolism; Amino sugar and nucleotide sugar metabolism; Terpenoid backbone biosynthesis
